Cardiolipin Biosynthesis CL(15:0/i-22:0/i-22:0/i-24:0) (SMP0205650)

Organism: Homo sapiens
Category: Metabolite Pathway / Metabolic

Summary
Cardiolipin (CL) is an important component of the inner mitochondrial membrane where it constitutes about 20% of the total lipid composition. It is essential for the optimal function of numerous enzymes that are involved in mitochondrial energy metabolism (Wikipedia). Cardiolipin biosynthesis occurs mainly in the mitochondria, but there also exists an alternative synthesis route for CDP-diacylglycerol that takes place in the endoplasmic reticulum. This second route may supplement this pathway. All membrane-localized enzymes are coloured dark green in the image. First, dihydroxyacetone phosphate (or glycerone phosphate) from glycolysis is used by the cytosolic enzyme glycerol-3-phosphate dehydrogenase [NAD(+)] to synthesize sn-glycerol 3-phosphate. Second, the mitochondrial outer membrane enzyme glycerol-3-phosphate acyltransferase esterifies an acyl-group to the sn-1 position of sn-glycerol 3-phosphate to form 1-acyl-sn-glycerol 3-phosphate (lysophosphatidic acid or LPA). Third, the enzyme 1-acyl-sn-glycerol-3-phosphate acyltransferase converts LPA into phosphatidic acid (PA or 1,2-diacyl-sn-glycerol 3-phosphate) by esterifying an acyl-group to the sn-2 position of the glycerol backbone. PA is then transferred to the inner mitochondrial membrane to continue cardiolipin synthesis. Fourth, magnesium-dependent phosphatidate cytidylyltransferase catalyzes the conversion of PA into CDP-diacylglycerol. Fifth, CDP-diacylglycerol--glycerol-3-phosphate 3-phosphatidyltransferase synthesizes phosphatidylglycerophosphate (PGP). Sixth, phosphatidylglycerophosphatase and protein-tyrosine phosphatase dephosphorylates PGP to form phosphatidylglycerol (PG). Last, cardiolipin synthase catalyzes the synthesis of cardiolipin by transferring a phosphatidyl group from a second CDP-diacylglycerol to PG. It requires a divalent metal cation cofactor.

Proteins
Glycerol-3-phosphate dehydrogenase [NAD(+)], cytoplasmic (GPD1, P21695); 1-Acyl-sn-glycerol-3-phosphate acyltransferase epsilon (AGPAT5, Q9NUQ2); Phosphatidate cytidylyltransferase 2 (CDS2, O95674); CDP-diacylglycerol--glycerol-3-phosphate 3-phosphatidyltransferase, mitochondrial (PGS1, Q32NB8); Phosphatidylglycerophosphatase and protein-tyrosine phosphatase 1 (PTPMT1, Q8WUK0); Cardiolipin synthase (CRLS1, Q9UJA2); Glycerol-3-phosphate acyltransferase

Genes in the diagram
GPAM

Metabolites
CDP-DG(i-22:0/i-24:0); Coenzyme A; Cytidine monophosphate; Cytidine triphosphate; Dihydroxyacetone phosphate; Glycerol 3-phosphate; Hydrogen Ion; Isodocosanoyl-CoA; LysoPA(15:0/0:0); NAD; NADH; Pentadecanoyl-CoA; PG(16:0/16:0); Phosphate; Pyrophosphate; Water

Reactions among these elements
1. Dihydroxyacetone phosphate + NADH => Glycerol 3-phosphate + NAD; catalysed by Glycerol-3-phosphate dehydrogenase [NAD(+)], cytoplasmic (GPD1)
2. Pentadecanoyl-CoA + Glycerol 3-phosphate => Coenzyme A + LysoPA(15:0/0:0); catalysed by Glycerol-3-phosphate acyltransferase (GPAM), glycerol-3-phosphate acyltransferase

References
PMID 16678169, PMID 21173190, PMID 22409430, PMID 16460752, PMID 24549054, PMID 7772607, PMID 14702039, PMID 17974005